Valine, leucine and isoleucine biosynthesis in Apilactobacillus kunkeei
Subsystem of Lactobacillus kunkeei strain LAla (Tjmoutinho/Lactobacillus), a genome-scale metabolic model of Apilactobacillus kunkeei. It holds 6 reactions and 4 genes.
The model file names no subsystems; reactions are grouped by the subsystem or pathway that their identifiers have in BiGG, VMH, KEGG or MetaCyc, so a group may be only a fragment of its pathway.

1. acetyl-CoA:3-methyl-2-oxobutanoate C-acetyltransferase (thioester-hydrolysing, carboxymethyl-forming) (rxn00902_c), EC 2.3.3.13, 4.1.3.12
   H2O + Acetyl-CoA + 3-Methyl-2-oxobutanoate => CoA + H+ + 2-Isopropylmalate  (cytosol)
   Genes: 148814_._9_._peg_._134

2. 2-Isopropylmalate hydro-lyase (rxn02789_c), EC 4.2.1.33
   2-Isopropylmalate <=> H2O + 2-Isopropylmaleate  (cytosol)
   Genes: 148814_._9_._peg_._137 or 148814_._9_._peg_._136 or (148814_._9_._peg_._136 and 148814_._9_._peg_._137)

3. 3-Isopropylmalate hydro-lyase (rxn02811_c), EC 4.2.1.33
   3-Isopropylmalate <=> H2O + 2-Isopropylmaleate  (cytosol)
   Genes: 148814_._9_._peg_._137 or 148814_._9_._peg_._136 or (148814_._9_._peg_._136 and 148814_._9_._peg_._137)

4. 3-Isopropylmalate:NAD+ oxidoreductase (rxn03062_c), EC 1.1.1.85
   NAD + 3-Isopropylmalate <=> NADH + H+ + 2-isopropyl-3-oxosuccinate  (cytosol)
   Genes: 148814_._9_._peg_._135 or 148814_._9_._peg_._135

5. 2-Oxo-4-methyl-3-carboxypentanoate decarboxylation (rxn01208_c)
   H+ + 2-isopropyl-3-oxosuccinate => CO2 + 4MOP  (cytosol)
   Genes: 148814_._9_._peg_._135

6. (2R,3S)-3-methylmalate:NAD+ oxidoreductase (rxn00735_c), EC 1.1.1.85
   NADH + CO2 + 2-Oxobutyrate <=> NAD + D-erythro-3-Methylmalate  (cytosol)
   Genes: 148814_._9_._peg_._135